AGORA2 Salmonella enterica subsp enterica serovar Newport str CVM 21559: Phenylalanine metabolism
Organism: Salmonella enterica subsp enterica serovar Newport str CVM 21559
21 reactions and 33 genes.

- D-Erythrose 4-phosphate + H2O + Phosphoenolpyruvate => 2-Dehydro-3-deoxy-D-arabino-heptonate 7-phosphate + phosphate in the cytosol. 3-deoxy-D-arabino-heptulosonate 7-phosphate synthetase (EC 4.1.2.15), encoded by unknown gene and (SEEN559_RS26360 or SEEN559_RS24910 or SEEN559_RS41800) and unknown gene.
- 2-Dehydro-3-deoxy-D-arabino-heptonate 7-phosphate => 3-Dehydroquinate + phosphate in the cytosol. 3-dehydroquinate synthase (EC 4.2.3.4), encoded by SEEN559_RS32580 or WP_000439824.1.
- 3-Dehydroquinate => 3-Dehydroshikimate + H2O in the cytosol. 3-dehydroquinate dehydratase, irreversible (EC 4.2.1.10), encoded by SEEN559_RS41745.
- 3-Dehydroshikimate + H+ + NADPH <=> NADP+ + Shikimate in the cytosol. shikimate dehydrogenase (EC 1.1.1.25), encoded by SEEN559_RS32160 or SEEN559_RS41740 or WP_000166709.1 or SEEN559_RS25300 or WP_000451200.1 or WP_000383488.1.
- NAD+ + Shikimate <=> 3-Dehydroshikimate + H+ + NADH in the cytosol. shikimate:NAD+ 3-oxidoreductase, encoded by WP_000383488.1.
- ATP + Shikimate => ADP + H+ + Shikimate 5-phosphate in the cytosol. shikimate kinase (EC 2.7.1.71), encoded by 789647.3.1798_1.peg or 789647.3.2302_3.peg.
- Phosphoenolpyruvate + Shikimate 5-phosphate <=> 5-O-(1-Carboxyvinyl)-3-phosphoshikimate + phosphate in the cytosol. 3-phosphoshikimate 1-carboxyvinyltransferase (EC 2.5.1.19), encoded by 789647.3.4673_6.peg.
- 5-O-(1-Carboxyvinyl)-3-phosphoshikimate => chorismate + phosphate in the cytosol. chorismate synthase (EC 4.2.3.5), encoded by 789647.3.3313.peg.
- chorismate => Prephenate in the cytosol. chorismate mutase (EC 5.4.99.5), encoded by 789647.3.187_10_23.peg or 789647.3.189_10_13.peg.
- L-Arogenate + 2-Oxoglutarate <=> L-glutamate + Prephenate in the cytosol. L-arogenate aminotransferase, encoded by WP_000581214.1 or SEEN559_RS29030.
- 2 L-dopa + 2 2-Oxoglutarate <=> 2 3-(4-hydroxyphenyl)pyruvate + 2 L-glutamate + O2 in the cytosol. 3,4-Dihydroxy-L-phenylalanine:2-oxoglutarate aminotransferase, encoded by WP_000079592.1.
- 2-Oxoglutarate + L-phenylalanine <=> L-glutamate + keto-phenylpyruvate in the cytosol. Phenylalanine Transaminase (EC 2.6.1.1, 2.6.1.42, 2.6.1.5, 2.6.1.57, 2.6.1.58, 2.6.1.9), encoded by 789647.3.1181_20.peg or 789647.3.1450_21.peg or 789647.3.3050_16.peg or 789647.3.4500_21.peg or 789647.3.4541_21.peg or 789647.3.4653_21.peg.
- L-Arogenate + Oxaloacetate <=> L-aspartate + Prephenate in the cytosol. L-arogenate:2-oxoglutarate aminotransferase (EC 2.6.1.57), encoded by 789647.3.1181_20.peg or 789647.3.1450_21.peg or 789647.3.3050_16.peg or 789647.3.4500_21.peg or 789647.3.4541_21.peg or 789647.3.4653_21.peg.
- H+ + Prephenate => CO2 + H2O + keto-phenylpyruvate in the cytosol. prephenate dehydratase (EC 4.2.1.51), encoded by 789647.3.189_10_13.peg.
- NADP+ + Quinate <=> 3-Dehydroquinate + H+ + NADPH in the cytosol. L-quinate:NADP+ 3-oxidoreductase, encoded by WP_000383488.1.
- NAD+ + Quinate <=> 3-Dehydroquinate + H+ + NADH in the cytosol. Quinate:NAD+ 5-oxidoreductase, encoded by WP_000383488.1.
- H2O + 2-Hydroxy-6-oxonona-2,4-diene-1,9-dioate => H+ + 2-Oxopent-4-enoate + Succinate in the cytosol. 2-hydroxy-6-ketonona-2,4-dienedioic acid hydrolase (EC 3.7.1.-), encoded by SEEN559_RS29420.
- H2O + 2-hydroxy-6-ketononatrienedioate => Fumarate + H+ + 2-Oxopent-4-enoate in the cytosol. 2-hydroxy-6-ketononotrienedioate hydrolase (EC 3.7.1.14), encoded by SEEN559_RS29420.
- H+ + L-phenylalanine => CO2 + 2-phenylethanamine in the cytosol. L-Phenylalanine Carboxy-Lyase (EC 4.1.1.28, 4.1.1.53), encoded by SEEN559_RS24125 or WP_001005548.1.
- H2O + O2 + 2-phenylethanamine => Hydrogen peroxide + Ammonium + phenylacetaldehyde in the cytosol. Phenethylamine Oxidase (EC 1.4.3.21, 1.4.3.4, 1.4.3.6), encoded by WP_001094307.1.
- L-phenylalanine <=> trans-Cinnamate + Ammonium in the cytosol. L-Phenylalanine ammonia-lyase, encoded by SEEN559_RS26515 or WP_001095242.1.